Metabolic pathways - Borrelia afzelii (Maryland) (part 2 of 2)
KEGG pathway bafz01100
Organism: Borrelia afzelii (Maryland) (Prokaryotes > Bacteria > Spirochaetota > Borreliella)
Projected from a reference pathway through KEGG orthologs, so not all of it need apply to this organism.

## Further reactions
  Glycerone phosphate <=> Methylglyoxal. Glycerone phosphate <=> Methylglyoxal + Orthophosphate (R01016, EC 4.2.3.3). Catalysed by methylglyoxal synthase: mgsA (BafPKo_0363).
  D-Fructose 6-phosphate <=> D-Fructose 1,6-bisphosphate. Diphosphate + D-Fructose 6-phosphate <=> Orthophosphate + D-Fructose 1,6-bisphosphate (R00764, EC 2.7.1.90). Catalysed by diphosphate-dependent phosphofructokinase: BafPKo_0020.
  GTP <=> Guanosine 3'-diphosphate 5'-triphosphate. ATP + GTP <=> AMP + Guanosine 3'-diphosphate 5'-triphosphate (R00429, EC 2.7.6.5). Catalysed by GTP diphosphokinase / guanosine-3',5'-bis(diphosphate) 3'-diphosphatase: BafPKo_0194.
  Guanosine 3',5'-bis(diphosphate) <=> GDP. Guanosine 3',5'-bis(diphosphate) + H2O <=> GDP + Diphosphate (R00336, EC 3.1.7.2). Catalysed by GTP diphosphokinase / guanosine-3',5'-bis(diphosphate) 3'-diphosphatase: BafPKo_0194.
  GDP <=> GTP. GTP + Pyruvate <=> GDP + Phosphoenolpyruvate (R00430, EC 2.7.1.40). Catalysed by pyruvate kinase: pyk.
  GTP <=> 3',5'-Cyclic GMP. GTP <=> 3',5'-Cyclic GMP + Diphosphate (R00434, EC 4.6.1.1). Catalysed by adenylate cyclase, class 2: BafPKo_0747.
  dGTP <=> dGMP. dGTP + H2O <=> dGMP + Diphosphate (R01855, EC 3.6.1.-). Catalysed by XTP/dITP diphosphohydrolase: rdgB (BafPKo_0248).
  Tetrahydrofolate <=> 10-Formyltetrahydrofolate. L-Methionyl-tRNA + 10-Formyltetrahydrofolate <=> Tetrahydrofolate + N-Formylmethionyl-tRNA (R03940, EC 2.1.2.9). Catalysed by methionyl-tRNA formyltransferase: fmt (BafPKo_0063).
  Thiosulfate <=> Sulfite. Thiosulfate + Cyanide ion <=> Sulfite + Thiocyanate (R01931, EC 2.8.1.1). Catalysed by thiosulfate sulfurtransferase: glpE (BafPKo_0016).
  Adenosine <=> Adenine. Adenosine + Orthophosphate <=> Adenine + alpha-D-Ribose 1-phosphate (R01561, EC 2.4.2.1). Catalysed by purine-nucleoside/S-methyl-5'-thioadenosine phosphorylase / adenosine deaminase: BafPKo_0485.
  AMP <=> Adenine. AMP + Diphosphate <=> Adenine + 5-Phospho-alpha-D-ribose 1-diphosphate (R00190, EC 2.4.2.7). Catalysed by adenine phosphoribosyltransferase: BafPKo_0803.
  ATP <=> 3',5'-Cyclic AMP. ATP <=> 3',5'-Cyclic AMP + Diphosphate (R00089, EC 4.6.1.1). Catalysed by adenylate cyclase, class 2: BafPKo_0747.
  dATP <=> dADP. dATP + Pyruvate <=> dADP + Phosphoenolpyruvate (R01138, EC 2.7.1.40). Catalysed by pyruvate kinase: pyk.
  dADP <=> dAMP. ATP + dAMP <=> ADP + dADP (R01547, EC 2.7.4.3). Catalysed by adenylate kinase: BafPKo_0419.
  Hydrogen sulfide <=> Sulfur. Hydrogen sulfide + NAD+ <=> Sulfur + NADH + H+ (R10419, EC 1.8.1.18). Catalysed by CoA-dependent NAD(P)H sulfur oxidoreductase: cdr (BafPKo_0752).
  Hydrogen sulfide <=> Sulfur. Hydrogen sulfide + NADP+ <=> Sulfur + NADPH + H+ (R10438, EC 1.8.1.18). Catalysed by CoA-dependent NAD(P)H sulfur oxidoreductase: cdr.
  1-(5'-Phosphoribosyl)-5-amino-4-imidazolecarboxamide <=> 5-Amino-4-imidazolecarboxyamide. 1-(5'-Phosphoribosyl)-5-amino-4-imidazolecarboxamide + Diphosphate <=> 5-Amino-4-imidazolecarboxyamide + 5-Phospho-alpha-D-ribose 1-diphosphate (R04378, EC 2.4.2.7). Catalysed by adenine phosphoribosyltransferase: BafPKo_0803.
  Hypoxanthine <=> Adenine. Adenine + H2O <=> Hypoxanthine + Ammonia (R01244, EC 3.5.4.2). Catalysed by adenine deaminase: ade (BafPKo_J0003).
  Dimethylallyl diphosphate <=> tRNA containing 6-isopentenyladenosine. Dimethylallyl diphosphate + tRNA adenine <=> Diphosphate + tRNA containing 6-isopentenyladenosine (R01122, EC 2.5.1.75). Catalysed by tRNA dimethylallyltransferase: miaA (BafPKo_0849).
  D-Fructose 1-phosphate <=> Glycerone phosphate. D-Fructose 1-phosphate <=> Glycerone phosphate + D-Glyceraldehyde (R02568, EC 4.1.2.13). Catalysed by fructose-bisphosphate aldolase, class II: fbaA.
  D-Fructose 1-phosphate <=> D-Fructose 1,6-bisphosphate. ATP + D-Fructose 1-phosphate <=> ADP + D-Fructose 1,6-bisphosphate (R13203, EC 2.7.1.56). Catalysed by 1-phosphofructokinase: pfkB (BafPKo_0653).
  D-Fructose <=> D-Fructose 1-phosphate. Protein N(pi)-phospho-L-histidine + D-Fructose <=> Protein histidine + D-Fructose 1-phosphate (R03232, EC 2.7.1.202). Catalysed by fructose PTS system EIIBC or EIIC component: fruA (BafPKo_0411), fruA (BafPKo_0652).
  alpha-D-Glucose 6-phosphate <=> alpha-D-Glucose. Protein N(pi)-phospho-L-histidine + D-Glucose <=> Protein histidine + alpha-D-Glucose 6-phosphate (R02738, EC 2.7.1.199). Catalysed by sugar PTS system EIIA component: crr (BafPKo_0574); maltose/glucose PTS system EIICB component: BafPKo_0114, BafPKo_0669, BafPKo_B0027.
  Cytidine <=> Uridine. Cytidine + H2O <=> Uridine + Ammonia (R01878, EC 3.5.4.5). Catalysed by cytidine deaminase: cdd (BafPKo_0639).
  CMP <=> Cytidine. ATP + Cytidine <=> ADP + CMP (R00513, EC 2.7.1.48). Catalysed by uridine kinase: udk (BafPKo_0015).
  CMP <=> Cytidine. UTP + Cytidine <=> UDP + CMP (R00516). Catalysed by uridine kinase: udk.
  CMP <=> Cytidine. GTP + Cytidine <=> GDP + CMP (R00517, EC 2.7.1.48). Catalysed by uridine kinase: udk.
  CMP <=> Cytidine. dATP + Cytidine <=> dADP + CMP (R01548). Catalysed by uridine kinase: udk.
  CMP <=> Cytidine. dGTP + Cytidine <=> dGDP + CMP (R02091). Catalysed by uridine kinase: udk.
  CMP <=> Cytidine. dCTP + Cytidine <=> dCDP + CMP (R02371). Catalysed by uridine kinase: udk.
  CMP <=> Cytidine. dUTP + Cytidine <=> dUDP + CMP (R02372). Catalysed by uridine kinase: udk.
  CDP <=> CMP. ATP + CMP <=> ADP + CDP (R00512, EC 2.7.4.25). Catalysed by CMP/dCMP kinase: cmk (BafPKo_0126), cmk2 (BafPKo_0847).
  dUDP <=> dUMP. ATP + dUMP <=> ADP + dUDP (R02098, EC 2.7.4.9). Catalysed by dTMP kinase: tmk.
  L-Serine <=> 5,10-Methylenetetrahydromethanopterin. L-Serine + 5,6,7,8-Tetrahydromethanopterin <=> 5,10-Methylenetetrahydromethanopterin + Glycine + H2O (R09099, EC 2.1.2.1). Catalysed by glycine hydroxymethyltransferase: glyA.
  Chitobiose <=> N-Acetyl-D-glucosamine. Chitobiose + H2O <=> 2 N-Acetyl-D-glucosamine (R00022, EC 3.2.1.52). Catalysed by beta-N-acetylhexosaminidase: BafPKo_0002, BafPKo_0641.
  alpha-D-Ribose 1-phosphate <=> D-Ribose 5-phosphate (R01057, EC 5.4.2.2). Catalysed by phosphoglucomutase: BafPKo_0004.
  UMP <=> Uridine. UTP + Uridine <=> UDP + UMP (R00967). Catalysed by uridine kinase: udk.
  UMP <=> Uridine. GTP + Uridine <=> GDP + UMP (R00968, EC 2.7.1.48). Catalysed by uridine kinase: udk.
  UMP <=> Uridine. ITP + Uridine <=> IDP + UMP (R00970). Catalysed by uridine kinase: udk.
  UMP <=> Uridine. dGTP + Uridine <=> dGDP + UMP (R01880). Catalysed by uridine kinase: udk.
  UMP <=> Uridine. dTTP + Uridine <=> dTDP + UMP (R02097). Catalysed by uridine kinase: udk.
  UMP <=> Uridine. dCTP + Uridine <=> dCDP + UMP (R02327). Catalysed by uridine kinase: udk.
  UMP <=> Uridine. dUTP + Uridine <=> dUDP + UMP (R02332). Catalysed by uridine kinase: udk.
  Thiamin diphosphate <=> Thiamin monophosphate. Thiamin diphosphate + H2O <=> Thiamin monophosphate + Orthophosphate (R00615, EC 3.6.1.-). Catalysed by ribosome biogenesis GTPase / thiamine phosphate phosphatase: rsgA.
  Thiamin diphosphate <=> Thiamin triphosphate. Thiamin diphosphate + ADP <=> Thiamin triphosphate + AMP (R11319, EC 2.7.4.3). Catalysed by adenylate kinase: BafPKo_0419.
  Inositol 1-phosphate <=> myo-Inositol. Inositol 1-phosphate + H2O <=> myo-Inositol + Orthophosphate (R01185, EC 3.1.3.25). Catalysed by myo-inositol-1(or 4)-monophosphatase: BafPKo_0537.
  meso-2,6-Diaminoheptanedioate <=> UDP-N-acetylmuramoyl-L-alanyl-gamma-D-glutamyl-meso-2,6-diaminopimelate. ATP + UDP-N-acetylmuramoyl-L-alanyl-D-glutamate + meso-2,6-Diaminoheptanedioate <=> ADP + Orthophosphate + UDP-N-acetylmuramoyl-L-alanyl-gamma-D-glutamyl-meso-2,6-diaminopimelate (R02788, EC 6.3.2.13). Catalysed by UDP-N-acetylmuramoyl-L-alanyl-D-glutamate--2,6-diaminopimelate ligase: murE (BafPKo_0197).
  UDP-N-acetylmuramoyl-L-alanyl-gamma-D-glutamyl-meso-2,6-diaminopimelate <=> UDP-N-acetylmuramoyl-L-alanyl-D-glutamyl-6-carboxy-L-lysyl-D-alanyl-D-alanine. ATP + UDP-N-acetylmuramoyl-L-alanyl-gamma-D-glutamyl-meso-2,6-diaminopimelate + D-Alanyl-D-alanine <=> ADP + Orthophosphate + UDP-N-acetylmuramoyl-L-alanyl-D-glutamyl-6-carboxy-L-lysyl-D-alanyl-D-alanine (R04617, EC 6.3.2.10). Catalysed by UDP-N-acetylmuramoyl-tripeptide--D-alanyl-D-alanine ligase: murF (BafPKo_0306).
  UDP-N-acetylmuramoyl-L-alanyl-D-glutamyl-6-carboxy-L-lysyl-D-alanyl-D-alanine <=> Undecaprenyl-diphospho-N-acetylmuramoyl-L-alanyl-D-glutamyl-meso-2,6-diaminopimeloyl-D-alanyl-D-alanine. UDP-N-acetylmuramoyl-L-alanyl-D-glutamyl-6-carboxy-L-lysyl-D-alanyl-D-alanine + di-trans,poly-cis-Undecaprenyl phosphate <=> UMP + Undecaprenyl-diphospho-N-acetylmuramoyl-L-alanyl-D-glutamyl-meso-2,6-diaminopimeloyl-D-alanyl-D-alanine (R05630, EC 2.7.8.13). Catalysed by phospho-N-acetylmuramoyl-pentapeptide-transferase: mraY (BafPKo_0305).
  Undecaprenyl-diphospho-N-acetylmuramoyl-L-alanyl-D-glutamyl-meso-2,6-diaminopimeloyl-D-alanyl-D-alanine <=> Undecaprenyl-diphospho-N-acetylmuramoyl-(N-acetylglucosamine)-L-alanyl-D-glutamyl-meso-2,6-diaminopimeloyl-D-alanyl-D-alanine. Undecaprenyl-diphospho-N-acetylmuramoyl-L-alanyl-D-glutamyl-meso-2,6-diaminopimeloyl-D-alanyl-D-alanine + UDP-N-acetyl-alpha-D-glucosamine <=> Undecaprenyl-diphospho-N-acetylmuramoyl-(N-acetylglucosamine)-L-alanyl-D-glutamyl-meso-2,6-diaminopimeloyl-D-alanyl-D-alanine + UDP (R05032, EC 2.4.1.227). Catalysed by UDP-N-acetylglucosamine--N-acetylmuramyl-(pentapeptide) pyrophosphoryl-undecaprenol N-acetylglucosamine transferase: murG (BafPKo_0792).
  Nicotinate D-ribonucleotide <=> Nicotinate. Nicotinate D-ribonucleotide + Diphosphate + ADP + Orthophosphate <=> Nicotinate + 5-Phospho-alpha-D-ribose 1-diphosphate + ATP + H2O + H+ (R01724, EC 6.3.4.21). Catalysed by nicotinate phosphoribosyltransferase: BafPKo_0659.
  Nicotinate <=> Nicotinamide. Nicotinamide + H2O <=> Nicotinate + Ammonia (R01268, EC 3.5.1.19). Catalysed by nicotinamidase/pyrazinamidase: BafPKo_G0024.
  NAD+ <=> NADP+. ATP + NAD+ <=> ADP + NADP+ (R00104, EC 2.7.1.23). Catalysed by NAD+ kinase: BafPKo_0312.
  dGDP <=> dGTP. dGTP + Pyruvate <=> dGDP + Phosphoenolpyruvate (R01858, EC 2.7.1.40). Catalysed by pyruvate kinase: pyk.
  dCDP <=> dCMP. ATP + dCMP <=> ADP + dCDP (R01665, EC 2.7.4.25). Catalysed by CMP/dCMP kinase: cmk, cmk2.
  L-Alanine <=> D-Alanine (R00401, EC 5.1.1.1). Catalysed by alanine racemase: alr (BafPKo_0157).
  L-Citrulline <=> L-Arginine. L-Arginine + H2O <=> L-Citrulline + Ammonia (R00552, EC 3.5.3.6). Catalysed by arginine deiminase: arcA (BafPKo_0869).
  Pyridoxamine phosphate <=> Pyridoxamine. ATP + Pyridoxamine <=> ADP + Pyridoxamine phosphate (R02493, EC 2.7.1.35). Catalysed by pyridoxine kinase: BafPKo_0793.
  Thymidine <=> dTMP. ATP + Thymidine <=> ADP + dTMP (R01567, EC 2.7.1.21). Catalysed by thymidine kinase: tdk (BafPKo_0819).
  Maltose <=> D-Glucose. Amylose + n D-Glucose <=> n Maltose (R05196, EC 2.4.1.25). Catalysed by 4-alpha-glucanotransferase: malQ.
  Propanoate <=> Propanoyl phosphate. ATP + Propanoate <=> ADP + Propanoyl phosphate (R01353, EC 2.7.2.1). Catalysed by acetate kinase: ackA.
  D-Tagatose 6-phosphate <=> D-Tagatose 1,6-bisphosphate. D-Tagatose 6-phosphate + ATP <=> D-Tagatose 1,6-bisphosphate + ADP (R03236, EC 2.7.1.11). Catalysed by 6-phosphofructokinase 1: pfk6.
  D-Tagatose 6-phosphate <=> D-Tagatose 1,6-bisphosphate. CTP + D-Tagatose 6-phosphate <=> CDP + D-Tagatose 1,6-bisphosphate (R03237, EC 2.7.1.11). Catalysed by 6-phosphofructokinase 1: pfk6.
  D-Tagatose 6-phosphate <=> D-Tagatose 1,6-bisphosphate. UTP + D-Tagatose 6-phosphate <=> UDP + D-Tagatose 1,6-bisphosphate (R03238, EC 2.7.1.11). Catalysed by 6-phosphofructokinase 1: pfk6.
  D-Tagatose 6-phosphate <=> D-Tagatose 1,6-bisphosphate. ITP + D-Tagatose 6-phosphate <=> IDP + D-Tagatose 1,6-bisphosphate (R03239, EC 2.7.1.11). Catalysed by 6-phosphofructokinase 1: pfk6.
  myo-Inositol 4-phosphate <=> myo-Inositol. myo-Inositol 4-phosphate + H2O <=> myo-Inositol + Orthophosphate (R01186, EC 3.1.3.25). Catalysed by myo-inositol-1(or 4)-monophosphatase: BafPKo_0537.
  3'-Phosphoadenylyl sulfate <=> Adenylyl sulfate. 3'-Phosphoadenylyl sulfate + H2O <=> Adenylyl sulfate + Orthophosphate (R00508, EC 3.1.3.7). Catalysed by bifunctional oligoribonuclease and PAP phosphatase NrnA: BafPKo_0640.
  sn-Glycerol 3-phosphate <=> Glycerone phosphate. sn-Glycerol 3-phosphate + NAD+ <=> Glycerone phosphate + NADH + H+ (R00842, EC 1.1.1.94). Catalysed by glycerol-3-phosphate dehydrogenase (NAD(P)+): BafPKo_0367.
  sn-Glycerol 3-phosphate <=> Glycerone phosphate. sn-Glycerol 3-phosphate + NADP+ <=> Glycerone phosphate + NADPH + H+ (R00844, EC 1.1.1.94). Catalysed by glycerol-3-phosphate dehydrogenase (NAD(P)+): BafPKo_0367.
  sn-Glycerol 3-phosphate <=> Glycerol. ATP + Glycerol <=> ADP + sn-Glycerol 3-phosphate (R00847, EC 2.7.1.30). Catalysed by glycerol kinase: glpK (BafPKo_0242).
  sn-Glycerol 3-phosphate <=> Glycerone phosphate. sn-Glycerol 3-phosphate + FAD <=> Glycerone phosphate + FADH2 (R00848, EC 1.1.5.3). Catalysed by glycerol-3-phosphate dehydrogenase: BafPKo_0244.
  1,2-Diacyl-sn-glycerol <=> 1,2-Diacyl-3-alpha-D-glucosyl-sn-glycerol. UDP-glucose + 1,2-Diacyl-sn-glycerol <=> UDP + 1,2-Diacyl-3-alpha-D-glucosyl-sn-glycerol (R10850, EC 2.4.1.337). Catalysed by 1,2-diacylglycerol 3-alpha-glucosyltransferase: BafPKo_0467.
  N-Acetyl-D-glucosamine 6-phosphate <=> D-Glucosamine 6-phosphate. N-Acetyl-D-glucosamine 6-phosphate + H2O <=> D-Glucosamine 6-phosphate + Acetate (R02059, EC 3.5.1.25). Catalysed by N-acetylglucosamine-6-phosphate deacetylase: nagA (BafPKo_0148).
  N-Acetyl-D-glucosamine 6-phosphate <=> N-Acetyl-D-mannosamine 6-phosphate (R02087, EC 5.1.3.9). Catalysed by N-acylglucosamine-6-phosphate 2-epimerase: BafPKo_0668.
  CDP-diacylglycerol <=> Phosphatidylglycerophosphate. CDP-diacylglycerol + sn-Glycerol 3-phosphate <=> CMP + Phosphatidylglycerophosphate (R01801, EC 2.7.8.5). Catalysed by CDP-diacylglycerol---glycerol-3-phosphate 3-phosphatidyltransferase: pgsA (BafPKo_0745).
  D-Glucose 6-phosphate <=> D-Fructose 6-phosphate (R00771, EC 5.3.1.9). Catalysed by glucose-6-phosphate isomerase: BafPKo_0754.
  Cys-Gly <=> Glycine + L-Cysteine. Cys-Gly + H2O <=> L-Cysteine + Glycine (R00899, EC 3.4.13.-). Catalysed by dipeptidase D: pepD (BafPKo_0625).
  R-S-Cysteinylglycine <=> S-Substituted L-cysteine. R-S-Cysteinylglycine + H2O <=> S-Substituted L-cysteine + Glycine (R04951, EC 3.4.13.-). Catalysed by dipeptidase D: pepD.
  ITP <=> IMP. ITP + H2O <=> IMP + Diphosphate (R00720, EC 3.6.1.66). Catalysed by XTP/dITP diphosphohydrolase: rdgB.
  ITP <=> IDP. ATP + IDP <=> ADP + ITP (R00722, EC 2.7.4.6). Catalysed by nucleoside-diphosphate kinase: ndk.
  Nicotinamide D-ribonucleotide <=> NAD+. ATP + Nicotinamide D-ribonucleotide <=> Diphosphate + NAD+ (R00137, EC 2.7.7.18). Catalysed by nicotinate-nucleotide adenylyltransferase: nadD.
  Deoxycytidine <=> Deoxyuridine. Deoxycytidine + H2O <=> Deoxyuridine + Ammonia (R02485, EC 3.5.4.5). Catalysed by cytidine deaminase: cdd.
  Deoxyuridine <=> dUMP. ATP + Deoxyuridine <=> ADP + dUMP (R02099, EC 2.7.1.21). Catalysed by thymidine kinase: tdk.
  beta-D-Fructose 6-phosphate <=> alpha-D-Glucose 6-phosphate. alpha-D-Glucose 6-phosphate <=> beta-D-Fructose 6-phosphate (R02740, EC 5.3.1.9). Catalysed by glucose-6-phosphate isomerase: BafPKo_0754.
  UDP-N-acetylmuramoyl-L-alanine <=> UDP-N-acetylmuramoyl-L-alanyl-D-glutamate. ATP + UDP-N-acetylmuramoyl-L-alanine + D-Glutamate <=> ADP + Orthophosphate + UDP-N-acetylmuramoyl-L-alanyl-D-glutamate (R02783, EC 6.3.2.9). Catalysed by UDP-N-acetylmuramoylalanine--D-glutamate ligase: murD (BafPKo_0601).
  UDP-N-acetylmuramoyl-L-alanyl-gamma-D-glutamyl-L-lysine <=> UDPMurNAc(oyl-L-Ala-D-gamma-Glu-L-Lys-D-Ala-D-Ala). ATP + UDP-N-acetylmuramoyl-L-alanyl-gamma-D-glutamyl-L-lysine + D-Alanyl-D-alanine <=> ADP + Orthophosphate + UDPMurNAc(oyl-L-Ala-D-gamma-Glu-L-Lys-D-Ala-D-Ala) (R04573, EC 6.3.2.10). Catalysed by UDP-N-acetylmuramoyl-tripeptide--D-alanyl-D-alanine ligase: murF.
  UDPMurNAc(oyl-L-Ala-D-gamma-Glu-L-Lys-D-Ala-D-Ala) <=> MurAc(oyl-L-Ala-D-gamma-Glu-L-Lys-D-Ala-D-Ala)-diphospho-undecaprenol. UDPMurNAc(oyl-L-Ala-D-gamma-Glu-L-Lys-D-Ala-D-Ala) + di-trans,poly-cis-Undecaprenyl phosphate <=> UMP + MurAc(oyl-L-Ala-D-gamma-Glu-L-Lys-D-Ala-D-Ala)-diphospho-undecaprenol (R05629, EC 2.7.8.13). Catalysed by phospho-N-acetylmuramoyl-pentapeptide-transferase: mraY.
  MurAc(oyl-L-Ala-D-gamma-Glu-L-Lys-D-Ala-D-Ala)-diphospho-undecaprenol <=> Undecaprenyl-diphospho-N-acetylmuramoyl-(N-acetylglucosamine)-L-alanyl-gamma-D-glutamyl-L-lysyl-D-alanyl-D-alanine. MurAc(oyl-L-Ala-D-gamma-Glu-L-Lys-D-Ala-D-Ala)-diphospho-undecaprenol + UDP-N-acetyl-alpha-D-glucosamine <=> Undecaprenyl-diphospho-N-acetylmuramoyl-(N-acetylglucosamine)-L-alanyl-gamma-D-glutamyl-L-lysyl-D-alanyl-D-alanine + UDP (R05662, EC 2.4.1.227). Catalysed by UDP-N-acetylglucosamine--N-acetylmuramyl-(pentapeptide) pyrophosphoryl-undecaprenol N-acetylglucosamine transferase: murG.
  XTP <=> Xanthosine 5'-phosphate. XTP + H2O <=> Xanthosine 5'-phosphate + Diphosphate (R02720, EC 3.6.1.66). Catalysed by XTP/dITP diphosphohydrolase: rdgB.
  Pantetheine <=> Pantetheine 4'-phosphate. ATP + Pantetheine <=> ADP + Pantetheine 4'-phosphate (R02971, EC 2.7.1.33). Catalysed by type III pantothenate kinase: BafPKo_0540.
  3-Mercaptolactate <=> Mercaptopyruvate. 3-Mercaptolactate + NAD+ <=> Mercaptopyruvate + NADH + H+ (R03104, EC 1.1.1.27). Catalysed by L-lactate dehydrogenase: BafPKo_0085.
  UDP-N-acetylmuramoyl-L-alanine <=> UDP-N-acetylmuramate. ATP + UDP-N-acetylmuramate + L-Alanine <=> ADP + Orthophosphate + UDP-N-acetylmuramoyl-L-alanine (R03193, EC 6.3.2.8). Catalysed by UDP-N-acetylmuramate--alanine ligase: murC (BafPKo_0845).
  2',3'-Cyclic AMP <=> 3'-AMP. 2',3'-Cyclic AMP + H2O <=> 3'-AMP (R03537, EC 3.1.4.16). Catalysed by 2',3'-cyclic-nucleotide 2'-phosphodiesterase: BafPKo_0521.
  2',3'-Cyclic UMP <=> 3'-UMP. 2',3'-Cyclic UMP + H2O <=> 3'-UMP (R03538, EC 3.1.4.16). Catalysed by 2',3'-cyclic-nucleotide 2'-phosphodiesterase: BafPKo_0521.
  L-Selenocysteine <=> L-Alanine + Hydrogen selenide. L-Selenocysteine + Reduced acceptor <=> Hydrogen selenide + L-Alanine + Acceptor (R03599, EC 4.4.1.16). Catalysed by cysteine desulfurase / selenocysteine lyase: BafPKo_0082.
  Glutaminyl-tRNA <=> L-Glutamyl-tRNA(Gln). Glutaminyl-tRNA + L-Glutamate + Orthophosphate + ADP <=> L-Glutamyl-tRNA(Gln) + L-Glutamine + ATP + H2O (R03905, EC 6.3.5.7). Catalysed by aspartyl-tRNA(Asn)/glutamyl-tRNA(Gln) amidotransferase subunit A: gatA (BafPKo_0342); aspartyl-tRNA(Asn)/glutamyl-tRNA(Gln) amidotransferase subunit B: gatB (BafPKo_0341); aspartyl-tRNA(Asn)/glutamyl-tRNA(Gln) amidotransferase subunit C: gatC (BafPKo_0343).
  2',3'-Cyclic CMP <=> 3'-CMP. 2',3'-Cyclic CMP + H2O <=> 3'-CMP (R03929, EC 3.1.4.16). Catalysed by 2',3'-cyclic-nucleotide 2'-phosphodiesterase: BafPKo_0521.
  L-Selenomethionine <=> Selenomethionyl-tRNA(Met). ATP + L-Selenomethionine + tRNA(Met) <=> AMP + Diphosphate + Selenomethionyl-tRNA(Met) (R04773, EC 6.1.1.10). Catalysed by methionyl-tRNA synthetase: metG (BafPKo_0603).
  2',3'-Cyclic GMP <=> Guanosine 3'-phosphate. 2',3'-Cyclic GMP + H2O <=> Guanosine 3'-phosphate (R05135, EC 3.1.4.16). Catalysed by 2',3'-cyclic-nucleotide 2'-phosphodiesterase: BafPKo_0521.

## Other genes on the map
  BafPKo_0092: ATP synthase alpha/beta family, nucleotide-binding domain protein [K02117; EC 7.1.2.2, 7.2.2.1]
  BafPKo_0091: ATP synthase alpha/beta family, nucleotide-binding domain protein [K02118]
  BafPKo_0090: V-type ATPase, D subunit [K02120]
  atpE (BafPKo_0094): V-type ATP synthase subunit E [K02121]
  BafPKo_0089: V-type ATPase 116kDa subunit [K02123]
  BafPKo_0088: putative membrane protein [K02124]
  nagB (BafPKo_0149): glucosamine-6-phosphate isomerase [K02564; EC 3.5.99.6]
  BafPKo_0134: penicillin binding transpeptidase domain protein [K03587; EC 3.4.16.4]
  BafPKo_0756: penicillin-binding, 1A family protein [K05366; EC 2.4.99.28, 3.4.16.4]
  mrdA (BafPKo_0742): penicillin-binding protein 2 [K05515; EC 3.4.16.4]
  BafPKo_0622: D-alanyl-D-alanine carboxypeptidase family protein [K07258; EC 3.4.16.4]
  BafPKo_0598: D-alanyl-D-alanine carboxypeptidase family protein [K07260; EC 3.4.17.14]

## Modules complete in this genome
  Pyrimidine ribonucleotide biosynthesis, UMP => UDP/UTP,CDP/CTP (M00052)
  beta-Oxidation, acyl-CoA synthesis (M00086)
  Glycolysis, core module involving three-carbon compounds (M00002)
  PRPP biosynthesis, ribose-5P => PRPP (M00005)
  Pentose phosphate pathway, oxidative phase, glucose-6P => ribulose-5P (M00006)
  Coenzyme A biosynthesis, pantothenate => CoA (M00120)
  Phosphate acetyltransferase-acetate kinase pathway, acetyl-CoA => acetate (M00579)
  Sulfur reduction, sulfur => sulfide (M00986)
